De Novo Triacylglycerol Biosynthesis TG(18:0/20:5(5Z,8Z,11Z,14Z,17Z)/14:1(9Z)) (SMP0018795, PW019670)

Organism: Homo sapiens
Category: Metabolite Pathway / Metabolic

Summary
A triglyceride (TG, triacylglycerol, TAG, or triacylglyceride) is an ester derived from glycerol and three fatty acids. Triglycerides are the main constituents of body fat in humans and other animals, as well as vegetable fat. They are also present in the blood to enable the bidirectional transference of adipose fat and blood glucose from the liver, and are a major component of human skin oils. (Wikipedia) De novo biosynthesis of triglycerides is also known as the phosphatidic acid pathway, and it is mainly associated with the liver and adipose tissue. All membrane-localized enzymes are coloured dark green in the image. First, dihydroxyacetone phosphate (or glycerone phosphate) from glycolysis is used by the cytosolic enzyme glycerol-3-phosphate dehydrogenase [NAD(+)] to synthesize sn-glycerol 3-phosphate. Second, the mitochondrial outer membrane enzyme glycerol-3-phosphate acyltransferase esterifies an acyl-group to the sn-1 position of sn-glycerol 3-phosphate to form 1-acyl-sn-glycerol 3-phosphate (lysophosphatidic acid or LPA). The next three steps are localized to the endoplasmic reticulum membrane. The enzyme 1-acyl-sn-glycerol-3-phosphate acyltransferase converts LPA into phosphatidic acid (1,2-diacyl-sn-glycerol 3-phosphate) by esterifying an acyl-group to the sn-2 position of the glycerol backbone. Next, magnesium-dependent phosphatidate phosphatase catalyzes the conversion of phosphatidic acid into diacylglycerol. Last, the enzyme diacylglycerol O-acyltransferase synthesizes triacylglycerol from diacylglycerol and a fatty acyl-CoA.

Steps
1. NADH + Dihydroxyacetone phosphate + Hydrogen Ion => NAD + Glycerol 3-phosphate; catalyst: Glycerol-3-phosphate dehydrogenase [NAD(+)], cytoplasmic (GPD1)
2. Stearoyl-CoA + Glycerol 3-phosphate => Coenzyme A + LPA(18:0/0:0); catalyst: Glycerol-3-phosphate acyltransferase 1, mitochondrial (GPAM)
3. Eicosapentaenoyl-CoA + LPA(18:0/0:0) => Coenzyme A + PA(18:0/20:5(5Z,8Z,11Z,14Z,17Z)); catalyst: 1-acyl-sn-glycerol-3-phosphate acyltransferase alpha (AGPAT1)
4. Water + PA(18:0/20:5(5Z,8Z,11Z,14Z,17Z)) => DG(18:0/20:5(5Z,8Z,11Z,14Z,17Z)/0:0) + Phosphate; catalyst: Phosphatidate phosphatase LPIN1 (LPIN1)
5. DG(18:0/20:5(5Z,8Z,11Z,14Z,17Z)/0:0) + Myristoleoyl-CoA => Coenzyme A + TG(18:0/20:5(5Z,8Z,11Z,14Z,17Z)/14:1(9Z)); catalyst: Diacylglycerol O-acyltransferase 1 (DGAT1)

Linked pathways
Glycolysis via Dihydroxyacetone phosphate

Proteins
Glycerol-3-phosphate acyltransferase 1, mitochondrial (GPAM, Q9HCL2); Glycerol-3-phosphate dehydrogenase [NAD(+)], cytoplasmic (GPD1, P21695); 1-acyl-sn-glycerol-3-phosphate acyltransferase alpha (AGPAT1, Q99943); Diacylglycerol O-acyltransferase 1 (DGAT1, O75907); Phosphatidate phosphatase LPIN1 (LPIN1, Q14693)

Metabolites
Coenzyme A; DG(18:0/20:5(5Z,8Z,11Z,14Z,17Z)/0:0); Dihydroxyacetone phosphate; Eicosapentaenoyl-CoA; Glycerol 3-phosphate; Hydrogen Ion; LPA(18:0/0:0); Myristoleoyl-CoA; NAD; NADH; PA(18:0/20:5(5Z,8Z,11Z,14Z,17Z)); Phosphate; Stearoyl-CoA; TG(18:0/20:5(5Z,8Z,11Z,14Z,17Z)/14:1(9Z)); Water

References
PMID 18238778, PMID 21873652, PMID 16214399, PMID 8944226, PMID 24549054, PMID 7772607, PMID 14702039, PMID 17974005